One subsystem of KBase model GCF_001514455.1, a genome-scale metabolic model of Serratia fonticola: 3 reactions and 7 genes.
The model file names no subsystems; reactions are grouped by the subsystem or pathway that their identifiers have in BiGG, VMH, KEGG or MetaCyc, so a group may be only a fragment of its pathway.

- Nicotinamide ribonucleotide [extracellular space] <=> Nicotinamide ribonucleotide [cytosol]. NMN permease, encoded by AV650_RS10755 and AV650_RS11350.
- fe3 [extracellular space] => fe3 [cytosol]. FE3t4, encoded by AV650_RS19490 and AV650_RS19485.
- K+ [extracellular space] <=> K+ [cytosol]. Potassium uptake (EC 1.A.1.-.-), encoded by AV650_RS05560 and AV650_RS16555 and AV650_RS10005.

Subsystem: Transport, Outer Membrane Porin